A KEGG organism pathway
Organism: Ureibacillus thermophilus (Prokaryotes > Bacteria > Bacilli > Ureibacillus)
Derived from the reference map by orthology, which does not show that the pathway is active here.

## Reaction sequence 1
1. Acetyl-CoA + Oxaloacetate <=> Citrate. Citrate + CoA <=> Acetyl-CoA + H2O + Oxaloacetate (R00351, EC 2.3.3.5). Catalysed by 2-methylcitrate synthase: citZ (DKZ56_11925).
2. Citrate => Isocitrate. Citrate <=> cis-Aconitate + H2O (R01325, EC 4.2.1.3). Catalysed by aconitate hydratase A / 2-methylisocitrate dehydratase: acnA (DKZ56_10210). Then: Isocitrate <=> cis-Aconitate + H2O (R01900, EC 4.2.1.3). Catalysed by aconitate hydratase A / 2-methylisocitrate dehydratase: acnA. Alternatively: Citrate <=> Isocitrate (R01324, EC 4.2.1.3). Catalysed by aconitate hydratase A / 2-methylisocitrate dehydratase: acnA.
3. Isocitrate => 2-Oxoglutarate. Isocitrate + NADP+ <=> Oxalosuccinate + NADPH + H+ (R01899, EC 1.1.1.42). Catalysed by isocitrate dehydrogenase: DKZ56_11920. Then: Oxalosuccinate <=> 2-Oxoglutarate + CO2 (R00268, EC 1.1.1.42). Catalysed by isocitrate dehydrogenase: DKZ56_11920. Alternatively: Isocitrate + NADP+ <=> 2-Oxoglutarate + CO2 + NADPH + H+ (R00267, EC 1.1.1.42). Catalysed by isocitrate dehydrogenase: DKZ56_11920.
4. 2-Oxoglutarate + Enzyme N6-(lipoyl)lysine => [Dihydrolipoyllysine-residue succinyltransferase] S-succinyldihydrolipoyllysine. 2-Oxoglutarate + Thiamin diphosphate <=> 3-Carboxy-1-hydroxypropyl-ThPP + CO2 (R00621, EC 1.2.4.2). Catalysed by 2-oxoglutarate dehydrogenase E1 component: DKZ56_09135. Then: 3-Carboxy-1-hydroxypropyl-ThPP + Enzyme N6-(lipoyl)lysine <=> [Dihydrolipoyllysine-residue succinyltransferase] S-succinyldihydrolipoyllysine + Thiamin diphosphate (R03316, EC 1.2.4.2). Catalysed by 2-oxoglutarate dehydrogenase E1 component: DKZ56_09135. Alternatively: 2-Oxoglutarate + Enzyme N6-(lipoyl)lysine <=> [Dihydrolipoyllysine-residue succinyltransferase] S-succinyldihydrolipoyllysine + CO2 (R01700, EC 1.2.4.2). Catalysed by 2-oxoglutarate dehydrogenase E1 component: DKZ56_09135.
5. [Dihydrolipoyllysine-residue succinyltransferase] S-succinyldihydrolipoyllysine => Succinyl-CoA + Enzyme N6-(dihydrolipoyl)lysine. Succinyl-CoA + Enzyme N6-(dihydrolipoyl)lysine <=> CoA + [Dihydrolipoyllysine-residue succinyltransferase] S-succinyldihydrolipoyllysine (R02570, EC 2.3.1.61). Catalysed by 2-oxoglutarate dehydrogenase E2 component (dihydrolipoamide succinyltransferase): odhB (DKZ56_09140).
6. Enzyme N6-(dihydrolipoyl)lysine => Enzyme N6-(lipoyl)lysine. Enzyme N6-(dihydrolipoyl)lysine + NAD+ <=> Enzyme N6-(lipoyl)lysine + NADH + H+ (R07618, EC 1.8.1.4). Catalysed by dihydrolipoyl dehydrogenase: lpdA (DKZ56_04285), lpdA (DKZ56_06245), lpdA (DKZ56_08375), lpdA (DKZ56_09625).
* Alternative to steps 4-5: 2-Oxoglutarate <=> Succinyl-CoA. 2 Reduced ferredoxin + Succinyl-CoA + CO2 + 2 H+ <=> 2 Oxidized ferredoxin + 2-Oxoglutarate + CoA (R01197, EC 1.2.7.11, 1.2.7.3). Catalysed by 2-oxoglutarate/2-oxoacid ferredoxin oxidoreductase subunit alpha: DKZ56_07425; 2-oxoglutarate/2-oxoacid ferredoxin oxidoreductase subunit beta: DKZ56_07430.
7. Succinyl-CoA <=> Succinate. ATP + Succinate + CoA <=> ADP + Orthophosphate + Succinyl-CoA (R00405, EC 6.2.1.5). Catalysed by succinyl-CoA synthetase alpha subunit: sucD (DKZ56_06955); succinyl-CoA synthetase beta subunit: DKZ56_06950. Alternatively: Succinyl-CoA + Acetate <=> Acetyl-CoA + Succinate (R10343, EC 2.8.3.18). Catalysed by succinyl-CoA:acetate CoA-transferase: DKZ56_00990, DKZ56_03890.
8. Succinate <=> Fumarate. Quinone + Succinate <=> Hydroquinone + Fumarate (R02164, EC 1.3.5.1). Catalysed by succinate dehydrogenase flavoprotein subunit: sdhA (DKZ56_11635); succinate dehydrogenase iron-sulfur subunit: sdhB (DKZ56_11630); succinate dehydrogenase cytochrome b subunit: DKZ56_11640.
9. Fumarate <=> (S)-Malate. (S)-Malate <=> Fumarate + H2O (R01082, EC 4.2.1.2). Catalysed by fumarate hydratase, class I: DKZ56_14860; fumarate hydratase, class II: fumC (DKZ56_01585).
10. (S)-Malate => Oxaloacetate. (S)-Malate + NAD+ <=> Oxaloacetate + NADH + H+ (R00342, EC 1.1.1.37). Catalysed by malate dehydrogenase: mdh (DKZ56_11915). Alternatively: (S)-Malate + Quinone <=> Oxaloacetate + Hydroquinone (R00361, EC 1.1.5.4). Catalysed by malate dehydrogenase (quinone): DKZ56_02700.

## Reaction sequence 2
1. Glycerone phosphate <=> D-Glyceraldehyde 3-phosphate. D-Glyceraldehyde 3-phosphate <=> Glycerone phosphate (R01015, EC 5.3.1.1). Catalysed by triosephosphate isomerase (TIM): DKZ56_13595.
2. D-Glyceraldehyde 3-phosphate <=> 3-Phospho-D-glyceroyl phosphate. D-Glyceraldehyde 3-phosphate + Orthophosphate + NAD+ <=> 3-Phospho-D-glyceroyl phosphate + NADH + H+ (R01061, EC 1.2.1.12, 1.2.1.59). Catalysed by glyceraldehyde 3-phosphate dehydrogenase (phosphorylating): gap (DKZ56_13605); glyceraldehyde-3-phosphate dehydrogenase (NAD(P)+) (phosphorylating): DKZ56_11865. Alternatively: D-Glyceraldehyde 3-phosphate + Orthophosphate + NADP+ <=> 3-Phospho-D-glyceroyl phosphate + NADPH + H+ (R01063, EC 1.2.1.59). Catalysed by glyceraldehyde-3-phosphate dehydrogenase (NAD(P)+) (phosphorylating): DKZ56_11865.
3. 3-Phospho-D-glyceroyl phosphate <=> 3-Phospho-D-glycerate. ATP + 3-Phospho-D-glycerate <=> ADP + 3-Phospho-D-glyceroyl phosphate (R01512, EC 2.7.2.3). Catalysed by phosphoglycerate kinase: DKZ56_13600.
4. 3-Phospho-D-glycerate <=> 2-Phospho-D-glycerate. 2-Phospho-D-glycerate <=> 3-Phospho-D-glycerate (R01518, EC 5.4.2.12). Catalysed by 2,3-bisphosphoglycerate-independent phosphoglycerate mutase: DKZ56_13590.
5. 2-Phospho-D-glycerate <=> Phosphoenolpyruvate. 2-Phospho-D-glycerate <=> Phosphoenolpyruvate + H2O (R00658, EC 4.2.1.11). Catalysed by enolase 1/2/3: DKZ56_13585.
6. Phosphoenolpyruvate => Pyruvate. ATP + Pyruvate <=> ADP + Phosphoenolpyruvate (R00200, EC 2.7.1.40). Catalysed by pyruvate kinase: pyk (DKZ56_11940).

## Reaction sequence 3
1. D-Fructose 6-phosphate + D-Glyceraldehyde 3-phosphate <=> D-Erythrose 4-phosphate + D-Xylulose 5-phosphate (R01067, EC 2.2.1.1). Catalysed by transketolase: tkt (DKZ56_07640).
2. D-Erythrose 4-phosphate + D-Fructose 6-phosphate <=> Sedoheptulose 7-phosphate + D-Glyceraldehyde 3-phosphate. Sedoheptulose 7-phosphate + D-Glyceraldehyde 3-phosphate <=> D-Erythrose 4-phosphate + D-Fructose 6-phosphate (R08575, EC 2.2.1.2). Catalysed by transaldolase: fsa (DKZ56_04790).
3. Sedoheptulose 7-phosphate + D-Glyceraldehyde 3-phosphate <=> D-Ribose 5-phosphate + D-Xylulose 5-phosphate (R01641, EC 2.2.1.1). Catalysed by transketolase: tkt.
4. D-Xylulose 5-phosphate <=> D-Ribulose 5-phosphate. D-Ribulose 5-phosphate <=> D-Xylulose 5-phosphate (R01529, EC 5.1.3.1). Catalysed by ribulose-phosphate 3-epimerase: DKZ56_06810.
5. D-Ribulose 5-phosphate <=> D-Ribose 5-phosphate. D-Ribose 5-phosphate <=> D-Ribulose 5-phosphate (R01056, EC 5.3.1.6). Catalysed by ribose 5-phosphate isomerase B: rpiB (DKZ56_04875).

## Reaction sequence 4
1. Acetyl-CoA + Oxaloacetate <=> Citrate. Reaction R00351 (citZ), as in step 1 of reaction sequence 1.
2. Citrate => cis-Aconitate. Reaction R01325 (acnA), as in step 2 of reaction sequence 1.
3. cis-Aconitate => Isocitrate. Reaction R01900 (acnA), as in step 2 of reaction sequence 1.
4. Isocitrate => Glyoxylate. Isocitrate <=> Succinate + Glyoxylate (R00479, EC 4.1.3.1). Catalysed by isocitrate/methylisocitrate lyase: aceA (DKZ56_01745).
5. Acetyl-CoA + Glyoxylate <=> (S)-Malate. (S)-Malate + CoA <=> Acetyl-CoA + H2O + Glyoxylate (R00472, EC 2.3.3.9). Catalysed by malate synthase: DKZ56_03020.
6. (S)-Malate <=> Oxaloacetate. Reaction R00342 (mdh), as in step 10 of reaction sequence 1.

## Reaction sequence 5
1. Glycine + Lipoylprotein <=> [Protein]-S8-aminomethyldihydrolipoyllysine + CO2 (R03425, EC 1.4.4.2). Catalysed by glycine cleavage system P protein (glycine dehydrogenase) subunit 1: DKZ56_09325; glycine cleavage system P protein (glycine dehydrogenase) subunit 2: DKZ56_09330.
2. [Protein]-S8-aminomethyldihydrolipoyllysine + Tetrahydrofolate <=> Dihydrolipoylprotein + 5,10-Methylenetetrahydrofolate + Ammonia (R04125, EC 2.1.2.10). Catalysed by glycine cleavage system T protein (aminomethyltransferase): gcvT (DKZ56_09320).
3. Dihydrolipoylprotein => Lipoylprotein. Dihydrolipoylprotein + NAD+ <=> Lipoylprotein + NADH + H+ (R03815, EC 1.8.1.4). Catalysed by dihydrolipoyl dehydrogenase: lpdA.
4. From the substrate of step 2: Glycine + Tetrahydrofolate => Ammonia + 5,10-Methylenetetrahydrofolate. Glycine + Tetrahydrofolate + NAD+ <=> 5,10-Methylenetetrahydrofolate + Ammonia + CO2 + NADH + H+ (R01221, EC 1.4.1.27). Catalysed by glycine cleavage system P protein (glycine dehydrogenase) subunit 1: DKZ56_09325; glycine cleavage system P protein (glycine dehydrogenase) subunit 2: DKZ56_09330; dihydrolipoyl dehydrogenase: lpdA; glycine cleavage system T protein (aminomethyltransferase): gcvT; glycine cleavage system H protein: gcvH (DKZ56_12825).

## Reaction sequence 6
1. 3-Phospho-D-glycerate => 3-Phosphonooxypyruvate. 3-Phospho-D-glycerate + NAD+ <=> 3-Phosphonooxypyruvate + NADH + H+ (R01513, EC 1.1.1.95). Catalysed by D-3-phosphoglycerate dehydrogenase / 2-oxoglutarate reductase: DKZ56_13890.
2. 3-Phosphonooxypyruvate => O-Phospho-L-serine. O-Phospho-L-serine + 2-Oxoglutarate <=> 3-Phosphonooxypyruvate + L-Glutamate (R04173, EC 2.6.1.52). Catalysed by phosphoserine aminotransferase: serC (DKZ56_10040).
3. O-Phospho-L-serine => L-Serine. O-Phospho-L-serine + H2O <=> L-Serine + Orthophosphate (R00582, EC 3.1.3.3). Catalysed by phosphoserine phosphatase: DKZ56_13900.

## Reaction sequence 7
1. L-Serine => O-Acetyl-L-serine. L-Serine + Acetyl-CoA <=> O-Acetyl-L-serine + CoA (R00586, EC 2.3.1.30). Catalysed by serine O-acetyltransferase: DKZ56_04055.
2. O-Acetyl-L-serine + Hydrogen sulfide => L-Cysteine. O-Acetyl-L-serine + Hydrogen sulfide <=> L-Cysteine + Acetate (R00897, EC 2.5.1.47). Catalysed by cysteine synthase: cysK (DKZ56_01890), cysK (DKZ56_14710).

## Reaction sequence 8 (genes listed for only part of it)
1. CO2 + D-Ribulose 1,5-bisphosphate => 3-Phospho-D-glycerate. Reaction R00024. No gene is listed for this step.
2. 3-Phospho-D-glycerate <=> 3-Phospho-D-glyceroyl phosphate. Reaction R01512 (DKZ56_13600), as in step 3 of reaction sequence 2.
3. 3-Phospho-D-glyceroyl phosphate <=> D-Glyceraldehyde 3-phosphate. Reaction R01061 (gap, DKZ56_11865), as in step 2 of reaction sequence 2. Alternatively: Reaction R01063 (DKZ56_11865), as in step 2 of reaction sequence 2.
4. D-Glyceraldehyde 3-phosphate <=> Glycerone phosphate. Reaction R01015 (DKZ56_13595), as in step 1 of reaction sequence 2.
5. D-Glyceraldehyde 3-phosphate + Glycerone phosphate <=> D-Fructose 1,6-bisphosphate. D-Fructose 1,6-bisphosphate <=> Glycerone phosphate + D-Glyceraldehyde 3-phosphate (R01068, EC 4.1.2.13). Catalysed by fructose-bisphosphate aldolase, class II: DKZ56_04785.
6. D-Fructose 1,6-bisphosphate => D-Fructose 6-phosphate. D-Fructose 1,6-bisphosphate + H2O <=> D-Fructose 6-phosphate + Orthophosphate (R00762, EC 3.1.3.11). Catalysed by fructose-1,6-bisphosphatase II: glpX (DKZ56_04800).
7. D-Fructose 6-phosphate + D-Glyceraldehyde 3-phosphate <=> D-Erythrose 4-phosphate + D-Xylulose 5-phosphate. Reaction R01067 (tkt), as in step 1 of reaction sequence 3.
8. D-Erythrose 4-phosphate + Glycerone phosphate => Sedoheptulose 1,7-bisphosphate. Sedoheptulose 1,7-bisphosphate <=> Glycerone phosphate + D-Erythrose 4-phosphate (R01829, EC 4.1.2.13). Catalysed by fructose-bisphosphate aldolase, class II: DKZ56_04785.
9. From the product of step 7: D-Erythrose 4-phosphate + D-Fructose 6-phosphate <=> Sedoheptulose 7-phosphate + D-Glyceraldehyde 3-phosphate. Reaction R08575 (fsa), as in step 2 of reaction sequence 3.
10. From the product of step 8: Sedoheptulose 1,7-bisphosphate => Sedoheptulose 7-phosphate. Reaction R01845. No gene is listed for this step.
11. Sedoheptulose 7-phosphate + D-Glyceraldehyde 3-phosphate <=> D-Ribose 5-phosphate + D-Xylulose 5-phosphate. Reaction R01641 (tkt), as in step 3 of reaction sequence 3.
12. D-Ribose 5-phosphate <=> D-Ribulose 5-phosphate. Reaction R01056 (rpiB), as in step 5 of reaction sequence 3.
13. From the product of step 11: D-Xylulose 5-phosphate <=> D-Ribulose 5-phosphate. Reaction R01529 (DKZ56_06810), as in step 4 of reaction sequence 3.
14. D-Ribulose 5-phosphate => D-Ribulose 1,5-bisphosphate. Reaction R01523. No gene is listed for this step.

## Reaction sequence 9 (genes listed for only part of it)
1. Acetyl-CoA <=> Pyruvate. 2 Reduced ferredoxin + Acetyl-CoA + CO2 + 2 H+ <=> 2 Oxidized ferredoxin + Pyruvate + CoA (R01196, EC 1.2.7.11). Catalysed by 2-oxoglutarate/2-oxoacid ferredoxin oxidoreductase subunit alpha: DKZ56_07425; 2-oxoglutarate/2-oxoacid ferredoxin oxidoreductase subunit beta: DKZ56_07430.
2. Pyruvate => Phosphoenolpyruvate. Reaction R00199 or R00206. No gene is listed for this step.
3. Phosphoenolpyruvate => Oxaloacetate. Reaction R00345. No gene is listed for this step.
* Alternative to steps 2-3: Pyruvate => Oxaloacetate. ATP + Pyruvate + HCO3- <=> ADP + Orthophosphate + Oxaloacetate (R00344, EC 6.4.1.1). Catalysed by pyruvate carboxylase: pyc (DKZ56_02635), pyc (DKZ56_06415).
4. Oxaloacetate <=> (S)-Malate. Reaction R00342 (mdh), as in step 10 of reaction sequence 1.
5. (S)-Malate <=> Fumarate. Reaction R01082 (DKZ56_14860, fumC), as in step 9 of reaction sequence 1.
6. Fumarate <=> Succinate. Reaction R02164 (sdhA, sdhB, DKZ56_11640), as in step 8 of reaction sequence 1.
7. Succinate <=> Succinyl-CoA. Reaction R00405 (sucD, DKZ56_06950), as in step 7 of reaction sequence 1.
8. Succinyl-CoA <=> 2-Oxoglutarate. Reaction R01197 (DKZ56_07425, DKZ56_07430), as in the alternative to steps 4-5 of reaction sequence 1.
9. 2-Oxoglutarate <=> Isocitrate. Reaction R00267 (DKZ56_11920), as in step 3 of reaction sequence 1.
10. Isocitrate => cis-Aconitate. Reaction R01900 (acnA), as in step 2 of reaction sequence 1.
11. cis-Aconitate => Citrate. Reaction R01325 (acnA), as in step 2 of reaction sequence 1.
12. Citrate => (3S)-Citryl-CoA. Reaction R01322. No gene is listed for this step.
13. (3S)-Citryl-CoA => Oxaloacetate + Acetyl-CoA. Reaction R00354. No gene is listed for this step.

## Reaction sequence 10
1. Propanoyl-CoA => (S)-Methylmalonyl-CoA. ATP + Propanoyl-CoA + HCO3- <=> ADP + Orthophosphate + (S)-Methylmalonyl-CoA (R01859, EC 6.4.1.3). Catalysed by propionyl-CoA carboxylase beta subunit: DKZ56_09670.
2. (S)-Methylmalonyl-CoA => (R)-Methylmalonyl-CoA. (R)-Methylmalonyl-CoA <=> (S)-Methylmalonyl-CoA (R02765, EC 5.1.99.1). Catalysed by methylmalonyl-CoA/ethylmalonyl-CoA epimerase: mce (DKZ56_09665).
3. (R)-Methylmalonyl-CoA <=> Succinyl-CoA (R00833, EC 5.4.99.2). Catalysed by methylmalonyl-CoA mutase: DKZ56_09645, DKZ56_09650.

## Further reactions
* Acetyl-CoA => Malonyl-CoA. ATP + Acetyl-CoA + HCO3- <=> ADP + Orthophosphate + Malonyl-CoA (R00742, EC 6.4.1.2). Catalysed by acetyl-CoA carboxylase, biotin carboxylase subunit: DKZ56_09030, accC (DKZ56_09530); acetyl-CoA carboxylase carboxyl transferase subunit alpha: accA (DKZ56_11950); acetyl-CoA carboxylase carboxyl transferase subunit beta: DKZ56_11955; acetyl-CoA carboxylase biotin carboxyl carrier protein: DKZ56_09035, accB (DKZ56_09525).
* Crotonoyl-CoA <=> (S)-3-Hydroxybutanoyl-CoA. (S)-3-Hydroxybutanoyl-CoA <=> Crotonoyl-CoA + H2O (R03026, EC 4.2.1.150). Catalysed by short-chain-enoyl-CoA hydratase: DKZ56_09045.
* (S)-3-Hydroxybutanoyl-CoA <=> Acetoacetyl-CoA. (S)-3-Hydroxybutanoyl-CoA + NAD+ <=> Acetoacetyl-CoA + NADH + H+ (R01975, EC 1.1.1.35). Catalysed by 3-hydroxyacyl-CoA dehydrogenase: DKZ56_12845.
* Acetoacetyl-CoA <=> Acetyl-CoA. 2 Acetyl-CoA <=> CoA + Acetoacetyl-CoA (R00238, EC 2.3.1.9). Catalysed by acetyl-CoA C-acetyltransferase: DKZ56_04735, DKZ56_07765, DKZ56_11165.
* Acetoacetyl-CoA <=> (R)-3-Hydroxybutanoyl-CoA. (R)-3-Hydroxybutanoyl-CoA + NADP+ <=> Acetoacetyl-CoA + NADPH + H+ (R01977, EC 1.1.1.36). Catalysed by acetoacetyl-CoA reductase: fabG (DKZ56_07690).
* (2S)-Ethylmalonyl-CoA <=> (2R)-Ethylmalonyl-CoA (R09979, EC 5.1.99.1). Catalysed by methylmalonyl-CoA/ethylmalonyl-CoA epimerase: mce.
* D-Fructose 6-phosphate => D-Fructose 1,6-bisphosphate. ATP + D-Fructose 6-phosphate <=> ADP + D-Fructose 1,6-bisphosphate (R00756, EC 2.7.1.11). Catalysed by 6-phosphofructokinase 1: pfkA (DKZ56_11945).
* Hydrogen peroxide => Oxygen. 2 Hydrogen peroxide <=> Oxygen + 2 H2O (R00009, EC 1.11.1.6). Catalysed by catalase: DKZ56_01630.
* Glycine => L-Serine. 5,10-Methylenetetrahydrofolate + Glycine + H2O <=> Tetrahydrofolate + L-Serine (R00945, EC 2.1.2.1). Catalysed by glycine hydroxymethyltransferase: DKZ56_04885.
* (S)-Malate <=> Pyruvate. (S)-Malate + NAD+ <=> Pyruvate + CO2 + NADH + H+ (R00214, EC 1.1.1.38). Catalysed by malate dehydrogenase (oxaloacetate-decarboxylating): DKZ56_08485.
* Acetate => Acetyl-CoA. ATP + Acetate + CoA <=> AMP + Diphosphate + Acetyl-CoA (R00235, EC 6.2.1.1). Catalysed by acetyl-CoA synthetase: DKZ56_12030, acsA (DKZ56_12155).
* Formate + Tetrahydrofolate => 10-Formyltetrahydrofolate. Tetrahydrofolate + Formate + ATP <=> ADP + Orthophosphate + 10-Formyltetrahydrofolate (R00943, EC 6.3.4.3). Catalysed by formate--tetrahydrofolate ligase: DKZ56_08565.
* 10-Formyltetrahydrofolate => 5,10-Methenyltetrahydrofolate. 5,10-Methenyltetrahydrofolate + H2O <=> 10-Formyltetrahydrofolate + H+ (R01655, EC 3.5.4.9). Catalysed by methylenetetrahydrofolate dehydrogenase (NADP+) / methenyltetrahydrofolate cyclohydrolase: folD (DKZ56_09560).
* 5,10-Methenyltetrahydrofolate => 5,10-Methylenetetrahydrofolate. 5,10-Methylenetetrahydrofolate + NADP+ <=> 5,10-Methenyltetrahydrofolate + NADPH (R01220, EC 1.5.1.5). Catalysed by methylenetetrahydrofolate dehydrogenase (NADP+) / methenyltetrahydrofolate cyclohydrolase: folD.
* Propanoyl-CoA => Propenoyl-CoA. Electron-transferring flavoprotein + Propanoyl-CoA <=> Reduced electron-transferring flavoprotein + Propenoyl-CoA (R04432, EC 1.3.8.1). Catalysed by butyryl-CoA dehydrogenase: DKZ56_04750.
* 3-Oxopropanoate => Acetyl-CoA. 3-Oxopropanoate + CoA + NAD+ <=> Acetyl-CoA + CO2 + NADH + H+ (R00705, EC 1.2.1.18, 1.2.1.27). Catalysed by malonate-semialdehyde dehydrogenase (acetylating) / methylmalonate-semialdehyde dehydrogenase: DKZ56_03855.
* 3-Oxopropanoate => Acetyl-CoA. 3-Oxopropanoate + CoA + NADP+ <=> Acetyl-CoA + CO2 + NADPH + H+ (R00706, EC 1.2.1.18). Catalysed by malonate-semialdehyde dehydrogenase (acetylating) / methylmalonate-semialdehyde dehydrogenase: DKZ56_03855.
* Oxaloacetate => Phosphoenolpyruvate. ATP + Oxaloacetate <=> ADP + Phosphoenolpyruvate + CO2 (R00341, EC 4.1.1.49). Catalysed by phosphoenolpyruvate carboxykinase (ATP): pckA (DKZ56_12345).
* D-Ribose 5-phosphate <=> 5-Phospho-alpha-D-ribose 1-diphosphate. ATP + D-Ribose 5-phosphate <=> AMP + 5-Phospho-alpha-D-ribose 1-diphosphate (R01049, EC 2.7.6.1). Catalysed by ribose-phosphate pyrophosphokinase: DKZ56_01990.
* (Z)-But-2-ene-1,2,3-tricarboxylate <=> (2S,3R)-3-Hydroxybutane-1,2,3-tricarboxylate. (2S,3R)-3-Hydroxybutane-1,2,3-tricarboxylate <=> (Z)-But-2-ene-1,2,3-tricarboxylate + H2O (R04425, EC 4.2.1.99). Catalysed by aconitate hydratase A / 2-methylisocitrate dehydratase: acnA.
* Pyruvate => Acetyl-CoA. Pyruvate + CoA + NAD+ <=> Acetyl-CoA + CO2 + NADH + H+ (R00209, EC 1.2.1.104). Catalysed by pyruvate dehydrogenase E1 component subunit alpha: pdhA (DKZ56_06230); pyruvate dehydrogenase E1 component subunit beta: DKZ56_06235; dihydrolipoyl dehydrogenase: lpdA; pyruvate dehydrogenase E2 component (dihydrolipoyllysine-residue acetyltransferase): DKZ56_04270, DKZ56_06240.
* Butanoyl-CoA => Crotonoyl-CoA. Butanoyl-CoA + FAD <=> FADH2 + Crotonoyl-CoA (R01175, EC 1.3.8.1). Catalysed by butyryl-CoA dehydrogenase: DKZ56_04750.
* (S)-3-Hydroxybutanoyl-CoA <=> Acetoacetyl-CoA. (S)-3-Hydroxybutanoyl-CoA + NADP+ <=> Acetoacetyl-CoA + NADPH + H+ (R01976, EC 1.1.1.157). Catalysed by 3-hydroxybutyryl-CoA dehydrogenase: DKZ56_04740, DKZ56_14515.
* 2-Oxoglutarate => Succinyl-CoA. 2-Oxoglutarate + CoA + NAD+ <=> Succinyl-CoA + CO2 + NADH + H+ (R08549, EC 1.2.1.105). Catalysed by 2-oxoglutarate dehydrogenase E1 component: DKZ56_09135; dihydrolipoyl dehydrogenase: lpdA; 2-oxoglutarate dehydrogenase E2 component (dihydrolipoamide succinyltransferase): odhB.
* L-Serine => Ammonia + Pyruvate. L-Serine <=> Pyruvate + Ammonia (R00220, EC 4.3.1.19). Catalysed by threonine dehydratase: ilvA (DKZ56_04435).
* Formate => CO2. Formate + NAD+ <=> H+ + CO2 + NADH (R00519, EC 1.17.1.9). Catalysed by formate dehydrogenase major subunit: DKZ56_14100.

The pathway described above: Carbon metabolism - Ureibacillus thermophilus
KEGG pathway uth01200
Class: Pathway map

Carbon metabolism is the most basic aspect of life. This map presents an overall view of central carbon metabolism, where the number of carbons is shown for each compound denoted by a circle, excluding a cofactor (CoA, CoM, THF, or THMPT) that is replaced by an asterisk. The map contains carbon utilization pathways of glycolysis (map00010), pentose phosphate pathway (map00030), and citrate cycle (map00020), and six known carbon fixation pathways (map00710 and map00720) as well as some pathways of methane metabolism (map00680). The six carbon fixation pathways are: (1) reductive pentose phosphate cycle (Calvin cycle) in plants and cyanobacteria that perform oxygenic photosynthesis, (2) reductive citrate cycle in photosynthetic green sulfur bacteria and some chemolithoautotrophs, (3) 3-hydroxypropionate bi-cycle in photosynthetic green nonsulfur bacteria, two variants of 4-hydroxybutyrate pathways in Crenarchaeota called (4) hydroxypropionate-hydroxybutyrate cycle and (5) dicarboxylate-hydroxybutyrate cycle, and (6) reductive acetyl-CoA pathway in methanogenic bacteria.

## Modules complete in this genome
* Serine biosynthesis, glycerate-3P => serine (M00020)
* Cysteine biosynthesis, serine => cysteine (M00021)
* Citrate cycle, first carbon oxidation, oxaloacetate => 2-oxoglutarate (M00010)
* Citrate cycle, second carbon oxidation, 2-oxoglutarate => oxaloacetate (M00011)
* Glyoxylate cycle (M00012)
* Glycolysis, core module involving three-carbon compounds (M00002)
* PRPP biosynthesis, ribose-5P => PRPP (M00005)
* Pentose phosphate pathway, non-oxidative phase, fructose-6P => ribose-5P (M00007)
* Citrate cycle (TCA cycle, Krebs cycle) (M00009)
* Glycine cleavage system (M00621)
* Pyruvate oxidation, pyruvate => acetyl-CoA (M00307)
